Urea cycle in an organism or community that the file does not name
Subsystem of Model Exported from COBRA Toolbox (turnbaughlab/2022_Elenta_metabolicReconstructions), a genome-scale metabolic model of an organism or community that the file does not name. It holds 7 reactions and 18 genes.

1. N-acetylglutamate synthase, EC 2.3.1.1
   Acetyl-CoA + L-glutamate => N-acetyl-L-glutamate(2-) + CoA + H+  (cytoplasm)
   Genes: Eggerthella_lenta_ATCC25559.CDS.1762 or Eggerthella_lenta_ATCC25559.CDS.2703_CDS or Eggerthella_lenta_ATCC25559.CDS.1762_CDS or Eggerthella_lenta_ATCC25559.CDS.2703

2. N-acetyl-g-glutamyl-phosphate reductase, EC 1.2.1.38
   2-acetamido-5-oxopentanoate + NADP+ + phosphate <=> N-acetyl-L-gamma-glutamyl phosphate(3-) + H+ + NADPH  (cytoplasm)
   Genes: Eggerthella_lenta_ATCC25559.CDS.1761 or Eggerthella_lenta_ATCC25559.CDS.1761_CDS

3. L-Glutamate 5-Semialdehyde Dehydratase (Spontaneous)
   L-Glutamate 5-semialdehyde => 1-Pyrroline-5-carboxylate + H2O + H+  (cytoplasm)

4. Glycine Amidinotransferase, Cytosolic, EC 2.1.4.1
   L-arginine + Glycine <=> guanidinoacetic acid + Ornithine  (cytoplasm)
   Genes: Eggerthella_lenta_ATCC25559.CDS.2660_CDS or Eggerthella_lenta_ATCC25559.CDS.2660

5. ornithine carbamoyltransferase, EC 2.1.3.3
   Carbamoyl phosphate + Ornithine <=> L-citrulline + H+ + phosphate  (cytoplasm)
   Genes: Eggerthella_lenta_ATCC25559.CDS.976 or Eggerthella_lenta_ATCC25559.CDS.3390 or Eggerthella_lenta_ATCC25559.CDS.1070_CDS or Eggerthella_lenta_ATCC25559.CDS.1070 or Eggerthella_lenta_ATCC25559.CDS.3390_CDS or Eggerthella_lenta_ATCC25559.CDS.976_CDS

6. Ornithine Decarboxylase, EC 4.1.1.17
   H+ + Ornithine => CO2 + Putrescine  (cytoplasm)
   Genes: Eggerthella_lenta_ATCC25559.CDS.2294 or Eggerthella_lenta_ATCC25559.CDS.2294_CDS or Eggerthella_lenta_ATCC25559.CDS.1366 or Eggerthella_lenta_ATCC25559.CDS.1366_CDS

7. ACODAr
   N(2)-acetyl-L-ornithine + H2O <=> acetate + Ornithine  (cytoplasm)